One subsystem of iZM4_478 (danlab-uw/zmRBA), a genome-scale metabolic model of Zymomonas mobilis subsp. mobilis ZM4 = ATCC 31821: 11 reactions and 14 genes.

1. enolase, EC 4.2.1.11
   D-Glycerate 2-phosphate <=> H2O + Phosphoenolpyruvate  (cytoplasm)
   Genes: ZMO1608

2. pyruvate kinase, EC 2.7.1.40
   ADP + H+ + Phosphoenolpyruvate => ATP + Pyruvate  (cytoplasm)
   Genes: ZMO0152

3. pyruvate dehydrogenase, EC 1.2.4.1
   CoA + NAD+ + Pyruvate => Acetyl-CoA + CO2 + NADH  (cytoplasm)
   Genes: ZMO1605 and ZMO1606 and ZMO0510 and ZMO0512

4. fructose-bisphosphate aldolase, EC 4.1.2.13
   D-Fructose 1,6-bisphosphate <=> Dihydroxyacetone phosphate + Glyceraldehyde 3-phosphate  (cytoplasm)
   Genes: ZMO0179

5. triose-phosphate isomerase, EC 5.3.1.1
   Dihydroxyacetone phosphate <=> Glyceraldehyde 3-phosphate  (cytoplasm)
   Genes: ZMO0465

6. glyceraldehyde-3-phosphate dehydrogenase, EC 1.2.1.12
   Glyceraldehyde 3-phosphate + NAD+ + Phosphate <=> 3-Phospho-D-glyceroyl phosphate + H+ + NADH  (cytoplasm)
   Genes: ZMO0177

7. phosphoglycerate kinase, EC 2.7.2.3
   3-Phospho-D-glycerate + ATP <=> 3-Phospho-D-glyceroyl phosphate + ADP  (cytoplasm)
   Genes: ZMO0178

8. fructose-bisphosphatase, EC 3.1.3.11
   D-Fructose 1,6-bisphosphate + H2O => D-Fructose 6-phosphate + Phosphate  (cytoplasm)
   Genes: ZMO0482

9. glucose-6-phosphate isomerase, EC 5.3.1.9
   D-Glucose 6-phosphate <=> D-Fructose 6-phosphate  (cytoplasm)
   Genes: ZMO1212

10. hexokinase (D-glucose:ATP), EC 2.7.1.1
   ATP + D-Glucose => ADP + D-Glucose 6-phosphate + H+  (cytoplasm)
   Genes: ZMO0369

11. phosphoglycerate mutase, EC 5.4.2.1
   D-Glycerate 2-phosphate <=> 3-Phospho-D-glycerate  (cytoplasm)
   Genes: ZMO1240

Subsystem: Glycolysis/Gluconeogenesis